menaquinol-6 biosynthesis in an organism or community that the file does not name
Subsystem of L_lactis_3A (DriesClose/Validation-PaRMMoSaHN), a genome-scale metabolic model of an organism or community that the file does not name. It holds 3 reactions and 1 gene.

reaction | equation | compartment | EC | gene rule | PMID
rxn04674 | S-Adenosyl-L-methionine + Demethylphylloquinone -> H+ + S-Adenosyl-homocysteine + Vitamin K1 | cytosol | 2.1.1.163 | EABAIN_09005 | -
S-adenosylmethione:2-demthylmenaquinole methyltransferase (menaquinone 8) | S-Adenosyl-L-methionine + 2-Demethylmenaquinol 8 -> H+ + S-Adenosyl-homocysteine + Menaquinol 8 | cytosol | 2.1.1.163 | EABAIN_09005 | -
RXN-9220 | S-Adenosyl-L-methionine + 2-[(2E,6E,10E,14E,18E)-3,7,11,15,19,23-hexamethyltetracosa-2,6,10,14,18,22-hexaen-1-yl]naphthalene-1,4-diol -> H+ + S-Adenosyl-homocysteine + Menaquinol6 | cytosol | 2.1.1.163 | EABAIN_09005 | -